One subsystem of KBase model GCF_001586195.1, a genome-scale metabolic model of Solibacillus silvestris: 9 reactions and 9 genes.
The model file names no subsystems; reactions are grouped by the subsystem or pathway that their identifiers have in BiGG, VMH, KEGG or MetaCyc, so a group may be only a fragment of its pathway.

reaction | equation | compartment | EC | gene rule | PMID
D-ribulose 5-phosphate formate-lyase (L-3,4-dihydroxybutan-2-one 4-phosphate-forming) | D-Ribulose5-phosphate -> Formate + H+ + 3-4-dihydroxy-2-butanone4-phosphate | cytosol | 4.1.99.12 | SOLI23_RS08690 and SOLI23_RS07600 | -
5-amino-6-(D-ribitylamino)uracil butanedionetransferase | 4--1-D-Ribitylamino-5-aminouracil + 3-4-dihydroxy-2-butanone4-phosphate <-> 2 H2O + Phosphate + H+ + 6-7-Dimethyl-8--1-D-ribityllumazine | cytosol | 2.5.1.78 | SOLI23_RS08685 | -
6,7-Dimethyl-8-(1-D-ribityl)lumazine:6,7-dimethyl-8-(1-D-ribityl)lumazine 2,3-butanediyltransferase | H+ + 2 6-7-Dimethyl-8--1-D-ribityllumazine -> Riboflavin + 4--1-D-Ribitylamino-5-aminouracil | cytosol | 2.5.1.9 | SOLI23_RS08695 | -
ATP:riboflavin 5'-phosphotransferase | ATP + Riboflavin <-> ADP + FMN + H+ | cytosol | 2.7.1.26 | SOLI23_RS18515 and SOLI23_RS03825 and SOLI23_RS13800 and SOLI23_RS19635 | -
ATP:FMN adenylyltransferase | ATP + FMN -> PPi + FAD | cytosol | 2.7.7.2 | SOLI23_RS18515 and SOLI23_RS03825 and SOLI23_RS13800 and SOLI23_RS19635 | -
GTP 7,8-8,9-dihydrolase (diphosphate-forming) | 3 H2O + GTP -> PPi + Formate + 3 H+ + 2,5-Diamino-6-(5'-phosphoribosylamino)-4-pyrimidineone | cytosol | 3.5.4.25 | SOLI23_RS08690 and SOLI23_RS07600 | -
2,5-Diamino-6-hydroxy-4-(5-phosphoribosylamino)-pyrimidine 2-aminohydrolase | H2O + H+ + 2,5-Diamino-6-(5'-phosphoribosylamino)-4-pyrimidineone -> NH3 + 5-Amino-6--5-phosphoribosylaminouracil | cytosol | 3.5.4.26 | SOLI23_RS07605 | -
5-amino-6-(5-phosphoribitylamino)uracil:NADP+ 1'-oxidoreductase | NADP + 5-Amino-6--5-phosphoribitylaminouracil <-> NADPH + H+ + 5-Amino-6--5-phosphoribosylaminouracil | cytosol | 1.1.1.193 | SOLI23_RS07605 | -
pyrimidine phosphatase | H2O + 5-Amino-6--5-phosphoribitylaminouracil -> Phosphate + 4--1-D-Ribitylamino-5-aminouracil | cytosol | 3.1.3.-, 3.1.3.104 | - | -

Subsystem: Riboflavin metabolism